AGORA2 Acinetobacter baumannii OIFC338: Folate metabolism
Organism: Acinetobacter baumannii OIFC338
24 reactions and 22 genes.

1. 4-amino-4-deoxychorismate synthase, EC 2.6.1.85
   chorismate + L-glutamine => 4-amino-4-deoxychorismate + L-glutamate  (cytosol)
   Genes: 903934.3.1656_22.peg or 903934.3.3582_21.peg

2. 4-aminobenzoate synthase, EC 4.1.3.38
   4-amino-4-deoxychorismate => 4-Aminobenzoate + H+ + Pyruvate  (cytosol)
   Genes: 903934.3.3342.peg

3. dihydropteroate synthase, EC 2.5.1.15
   2-Amino-4-hydroxy-6-hydroxymethyl-7,8-dihydropteridine + 4-Aminobenzoate => Dihydropteroate + H2O  (cytosol)
   Genes: ACIN7338_RS16450

4. dihydrofolate synthase, EC 6.3.2.12
   ATP + Dihydropteroate + L-glutamate => ADP + 7,8-Dihydrofolate + H+ + phosphate  (cytosol)
   Genes: 903934.3.1479_11_19.peg

5. dihydrofolate reductase, EC 1.5.1.3
   7,8-Dihydrofolate + NADP+ <=> Folate + NADPH  (cytosol)
   Genes: ACIN7338_RS09095

6. Dihydrofolate Reductase, EC 1.5.1.3
   7,8-Dihydrofolate + H+ + NADPH <=> NADP+ + 5,6,7,8-Tetrahydrofolate  (cytosol)
   Genes: 903934.3.1336_12.peg or 903934.3.782_12.peg

7. TetrahydrofolateL-glutamate gamma-ligase (ADP-forming), EC 6.3.2.17
   ATP + L-glutamate + 5,6,7,8-Tetrahydrofolate => ADP + H+ + phosphate + Tetrahydrofolyl-[Glu](2)  (cytosol)
   Genes: 903934.3.1479_11_19.peg

8. dihydropteroate synthase, EC 2.5.1.15
   2-Amino-4-hydroxy-6-hydroxymethyl-7,8-dihydropteridine diphosphate + 4-Aminobenzoate => Dihydropteroate + Diphosphate  (cytosol)
   Genes: 903934.3.2284.peg or 903934.3.3575.peg

9. Folylpolyglutamate Synthetase (10Fthf), EC 6.3.2.17
   10-Formyltetrahydrofolate + ATP + 4 L-glutamate => 10-formyltetrahydrofolate-[Glu](5) + ADP + 3 H2O + H+ + phosphate  (cytosol)
   Genes: ACIN7338_RS12505 and ACIN7338_RS12505

10. alkaline phosphatase (Dihydroneopterin), EC 3.1.3.1
   7,8-dihydroneopterin 3-triphosphate(4-) + 3 H2O => Dihydroneopterin + 2 H+ + 3 phosphate  (cytosol)
   Genes: ACIN7338_RS09060

11. dihydroneopterin aldolase, EC 4.1.2.25
   Dihydroneopterin => 2-Amino-4-hydroxy-6-hydroxymethyl-7,8-dihydropteridine + glycolaldehyde  (cytosol)
   Genes: 903934.3.2924_7.peg

12. 2-amino-4-hydroxy-6-hydroxymethyldihydropteridine diphosphokinase, EC 2.7.6.3
   2-Amino-4-hydroxy-6-hydroxymethyl-7,8-dihydropteridine + ATP => 2-Amino-4-hydroxy-6-hydroxymethyl-7,8-dihydropteridine diphosphate + AMP + H+  (cytosol)
   Genes: 903934.3.2923.peg or 903934.3.659.peg

13. Meso-diaminopimelate D-dehydrogenase, EC 1.4.1.16
   meso-2,6-Diaminoheptanedioate + H2O + NADP+ <=> H+ + L-2-Amino-6-oxopimelate + NADPH + Ammonium  (cytosol)
   Genes: 903934.3.3413.peg

14. Dihydroneopterin triphosphate pyrophosphatase, EC 3.6.1.-
   7,8-dihydroneopterin 3-triphosphate(4-) + H2O => Dihydroneopterin monophosphate + H+ + Diphosphate  (cytosol)

15. Dihydroneopterin monophosphate dephosphorylase, EC 3.6.1.-
   Dihydroneopterin monophosphate + H2O => Dihydroneopterin + phosphate  (cytosol)

16. 5-Formethyltetrahydrofolate Cyclo-Ligase, EC 6.3.3.2
   5-formyltetrahydrofolate(2-) + ATP => ADP + 5,10-Methenyltetrahydrofolate + phosphate  (cytosol)
   Genes: ACIN7338_RS16565

17. Methenyltetrahydrofolate Cyclohydrolase, EC 3.5.4.9
   H2O + 5,10-Methenyltetrahydrofolate <=> 10-Formyltetrahydrofolate + H+  (cytosol)
   Genes: ACIN7338_RS16415 and ACIN7338_RS16415

18. formyltetrahydrofolate deformylase, EC 3.5.1.10
   10-Formyltetrahydrofolate + H2O => Formate + H+ + 5,6,7,8-Tetrahydrofolate  (cytosol)
   Genes: ACIN7338_RS09125

19. Methylenetetrahydrofolate Dehydrogenase (NADP), EC 1.5.1.5
   5,10-Methylenetetrahydrofolate + NADP+ <=> 5,10-Methenyltetrahydrofolate + NADPH  (cytosol)
   Genes: ACIN7338_RS16415 and ACIN7338_RS16415

20. methylenetetrahydrofolate reductase NADPH2, EC 1.5.1.20
   5-Methyltetrahydrofolate + NADP+ <=> 2 H+ + 5,10-Methylenetetrahydrofolate + NADPH  (cytosol)
   Genes: ACIN7338_RS19945 or ACIN7338_RS23770

21. GTP 7, 8-8, 9-Dihydrolase, EC 3.5.4.16
   GTP + H2O => Formamidopyrimidine nucleoside triphosphate  (cytosol)
   Genes: ACIN7338_RS22710

22. Formamidopyrimidine Nucleoside Triphosphate 7, 8-8, 9-Dihydrolase, EC 3.5.4.16
   Formamidopyrimidine nucleoside triphosphate + H2O => 2,5-Diaminopyrimidine nucleoside triphosphate + Formate + H+  (cytosol)
   Genes: ACIN7338_RS22710

23. GTP 7, 8-8, 9-Dihydrolase, EC 3.5.4.16
   2,5-Diaminopyrimidine nucleoside triphosphate => 2,5-Diamino-6-(5-triphosphoryl-3,4-trihydroxy-2-oxopentyl)- amino-4-oxopyrimidine  (cytosol)
   Genes: ACIN7338_RS22710

24. 2-Amino-4-Hydroxy-6- (Erythro-1, 2, 3-Trihydroxypropyl) Dihydropteridine Triphosphate 7, 8-8, 9-Dihydrolase, EC 3.5.4.16
   7,8-dihydroneopterin 3-triphosphate(4-) + H2O => 2,5-Diamino-6-(5-triphosphoryl-3,4-trihydroxy-2-oxopentyl)- amino-4-oxopyrimidine  (cytosol)
   Genes: ACIN7338_RS22710

Genes: 903934.3.3342.peg, 903934.3.1656_22.peg, 903934.3.3582_21.peg, ACIN7338_RS09060, 903934.3.3413.peg, ACIN7338_RS09095, 903934.3.1336_12.peg, 903934.3.782_12.peg, 903934.3.1479_11_19.peg, 903934.3.2924_7.peg, ACIN7338_RS16450, 903934.3.2284.peg, 903934.3.3575.peg, ACIN7338_RS12505, ACIN7338_RS16565, ACIN7338_RS09125, 903934.3.2923.peg, 903934.3.659.peg, ACIN7338_RS19945, ACIN7338_RS23770, ACIN7338_RS16415, ACIN7338_RS22710